Glutathione metabolism in Escherichia coli 2862600
Subsystem of AGORA2 Escherichia coli 2862600, a genome-scale metabolic model of Escherichia coli 2862600, version 2.01. It holds 11 reactions and 24 genes.

1. Alanyl Aminopeptidase (Cys-Gly), EC 3.4.11.1, 3.4.11.2, 3.4.11.23, 3.4.13.-, 3.4.13.18
   L-cysteinylglycine + H2O => L-cysteine + Glycine  (cytosol)
   Genes: (EC2862600_RS02045 or WP_001018194.1) or EC2862600_RS24750 or EC2862600_RS13900 or EC2862600_RS06300 or EC2862600_RS02535 or EC2862600_RS05745 or (WP_000133591.1 or EC2862600_RS14600) or (EC2862600_RS25070 or EC2862600_RS05745)

2. Gamma-Glutamylcysteine Synthetase, EC 6.3.2.2
   ATP + L-cysteine + L-glutamate => ADP + gamma-L-Glutamyl-L-cysteine + H+ + phosphate  (cytosol)
   Genes: WP_001400877.1 or WP_001400046.1 or EC2862600_RS15410

3. Glutathione Synthetase, EC 6.3.2.3
   ATP + gamma-L-Glutamyl-L-cysteine + Glycine => ADP + Reduced glutathione + H+ + phosphate  (cytosol)
   Genes: EC2862600_RS16820 or WP_000593259.1

4. Glutathione: 15-HPETE oxidoreductase
   15(S)-HPETE(1-) + 2 Reduced glutathione <=> Oxidized glutathione + H2O + (15S)-15-Hydroxy-5,8,11-cis-13-trans-eicosatetraenoate  (cytosol)
   Genes: EC2862600_RS10185 or WP_001154168.1

5. glutathione disulfide reductase, EC 1.8.1.7
   2 Reduced glutathione + NADP+ <=> Oxidized glutathione + H+ + NADPH  (cytosol)
   Genes: WP_000160808.1 or EC2862600_RS20455

6. Glutathione Peroxidase, EC 1.11.1.9
   2 Reduced glutathione + Hydrogen peroxide => Oxidized glutathione + 2 H2O  (cytosol)
   Genes: (WP_001154168.1 or EC2862600_RS10185) or (EC2862600_RS10185 or WP_001154168.1)

7. 5-Oxoproline Amidohydrolase (ATP-Hydrolysing) (Ir), EC 3.5.2.9
   5-oxoprolinate + ATP + 2 H2O => ADP + L-glutamate + H+ + phosphate  (cytosol)
   Genes: EC2862600_RS16770 or WP_000105566.1

8. (5-Glutamyl)-peptide:amino-acid 5-glutamyltransferase, EC 2.3.2.2
   L-3-Cyanoalanine + L-glutamate + H+ <=> gamma-Glutamyl-beta-cyanoalanine + H2O  (cytosol)
   Genes: WP_000595082.1 or EC2862600_RS20170

9. (5-Glutamyl)-peptide:amino-acid 5-glutamyltransferase, EC 2.3.2.2
   L-3-Cyanoalanine + L-glutamate + 2 H+ => gamma-Glutamyl-3-aminopropiononitrile + CO2 + H2O  (cytosol)
   Genes: WP_000595082.1 or EC2862600_RS20170

10. Gamma-glutamyltransferase, EC 2.3.2.2
   L-cysteinylglycine + L-glutamate => Reduced glutathione + H2O  (cytosol)
   Genes: EC2862600_RS20170 or WP_000595082.1

11. trypanothione:hydroperoxide oxidoreductase
   N1,N8-Bis(glutathionyl)spermidine + Hydroperoxide <=> H2O + ROH + Trypanothione disulfide  (cytosol)
   Genes: WP_001068682.1